# Biotin metabolism - Serratia sp. FS14
KEGG pathway serf00780
Organism: Serratia sp. FS14 (Prokaryotes > Bacteria > Enterobacteria > Serratia)
Genes are placed on KEGG's reference pathway by orthology. The organism may not use every step.
Class: Metabolism > Metabolism of cofactors and vitamins

Biotin biosynthesis, pimeloyl-ACP/CoA => biotin (module M00123, complete in this genome):
1. Pimeloyl-[acyl-carrier protein] => 8-Amino-7-oxononanoate. Pimeloyl-[acyl-carrier protein] + L-Alanine <=> 8-Amino-7-oxononanoate + Acyl-carrier protein + CO2 (R10124, EC 2.3.1.47). Catalysed by 8-amino-7-oxononanoate synthase: L085_22035.
2. New starting compound: Pimeloyl-CoA => 8-Amino-7-oxononanoate. Pimeloyl-CoA + L-Alanine <=> 8-Amino-7-oxononanoate + CoA + CO2 (R03210, EC 2.3.1.47). Catalysed by 8-amino-7-oxononanoate synthase: L085_22035.
3. 8-Amino-7-oxononanoate => 7,8-Diaminononanoate. S-Adenosyl-L-methionine + 8-Amino-7-oxononanoate <=> S-Adenosyl-4-methylthio-2-oxobutanoate + 7,8-Diaminononanoate (R03231, EC 2.6.1.62). Catalysed by adenosylmethionine---8-amino-7-oxononanoate aminotransferase: L085_22045.
4. 7,8-Diaminononanoate => Dethiobiotin. ATP + 7,8-Diaminononanoate + CO2 <=> ADP + Orthophosphate + Dethiobiotin (R03182, EC 6.3.3.3). Catalysed by dethiobiotin synthetase: L085_17245, bioD (L085_22025).
5. Dethiobiotin => Biotin. Dethiobiotin + Sulfur donor + 2 S-Adenosyl-L-methionine + 2 e- + 2 H+ <=> Biotin + 2 L-Methionine + 2 5'-Deoxyadenosine (R01078, EC 2.8.1.6). Catalysed by biotin synthase: L085_22040.

Pimeloyl-ACP biosynthesis, BioC-BioH pathway, malonyl-ACP => pimeloyl-ACP (module M00572, partly present):
1. Malonyl-[acyl-carrier protein] => Malonyl-[acp] methyl ester. S-Adenosyl-L-methionine + Malonyl-[acyl-carrier protein] <=> S-Adenosyl-L-homocysteine + Malonyl-[acp] methyl ester (R09543, EC 2.1.1.197). Catalysed by malonyl-CoA O-methyltransferase: L085_22030.
2. Malonyl-[acp] methyl ester => 3-Ketoglutaryl-[acp] methyl ester. Malonyl-[acp] methyl ester + Malonyl-[acyl-carrier protein] <=> 3-Ketoglutaryl-[acp] methyl ester + CO2 + Acyl-carrier protein (R10115, EC 2.3.1.179, 2.3.1.41). Catalysed by 3-oxoacyl-[acyl-carrier-protein] synthase I: L085_11305; 3-oxoacyl-[acyl-carrier-protein] synthase II: L085_08780, L085_19175, L085_19820.
3. 3-Ketoglutaryl-[acp] methyl ester => 3-Hydroxyglutaryl-[acp] methyl ester. 3-Ketoglutaryl-[acp] methyl ester + NADPH + H+ <=> 3-Hydroxyglutaryl-[acp] methyl ester + NADP+ (R10116, EC 1.1.1.100). Catalysed by 3-oxoacyl-[acyl-carrier protein] reductase: L085_01205, L085_06195, L085_09440, L085_13670, L085_16805, fabG (L085_19185).
4. 3-Hydroxyglutaryl-[acp] methyl ester => Enoylglutaryl-[acp] methyl ester. 3-Hydroxyglutaryl-[acp] methyl ester <=> Enoylglutaryl-[acp] methyl ester + H2O (R10117, EC 4.2.1.59). Catalysed by 3-hydroxyacyl-[acyl-carrier-protein] dehydratase: L085_09200, L085_16730.
5. Enoylglutaryl-[acp] methyl ester => Glutaryl-[acp] methyl ester. Reaction R10118. No gene is listed for this step.
6. Glutaryl-[acp] methyl ester => 3-Ketopimeloyl-[acp] methyl ester. Glutaryl-[acp] methyl ester + Malonyl-[acyl-carrier protein] <=> 3-Ketopimeloyl-[acp] methyl ester + CO2 + Acyl-carrier protein (R10119, EC 2.3.1.179, 2.3.1.41). Catalysed by 3-oxoacyl-[acyl-carrier-protein] synthase I: L085_11305; 3-oxoacyl-[acyl-carrier-protein] synthase II: L085_08780, L085_19175, L085_19820.
7. 3-Ketopimeloyl-[acp] methyl ester => 3-Hydroxypimeloyl-[acp] methyl ester. 3-Ketopimeloyl-[acp] methyl ester + NADPH + H+ <=> 3-Hydroxypimeloyl-[acp] methyl ester + NADP+ (R10120, EC 1.1.1.100). Catalysed by 3-oxoacyl-[acyl-carrier protein] reductase: L085_01205, L085_06195, L085_09440, L085_13670, L085_16805, fabG.
8. 3-Hydroxypimeloyl-[acp] methyl ester => Enoylpimeloyl-[acp] methyl ester. 3-Hydroxypimeloyl-[acp] methyl ester <=> Enoylpimeloyl-[acp] methyl ester + H2O (R10121, EC 4.2.1.59). Catalysed by 3-hydroxyacyl-[acyl-carrier-protein] dehydratase: L085_09200, L085_16730.
9. Enoylpimeloyl-[acp] methyl ester => Pimeloyl-[acyl-carrier protein] methyl ester. Reaction R10122. No gene is listed for this step.
10. Pimeloyl-[acyl-carrier protein] methyl ester => Pimeloyl-[acyl-carrier protein]. Pimeloyl-[acyl-carrier protein] methyl ester + H2O <=> Pimeloyl-[acyl-carrier protein] + Methanol (R09725, EC 3.1.1.85). Catalysed by pimeloyl-[acyl-carrier protein] methyl ester esterase: L085_03185.

Further reactions:
* 8-Amino-7-(carboxyamino)nonanoate => Dethiobiotin. 8-Amino-7-(carboxyamino)nonanoate + ATP <=> Dethiobiotin + ADP + Orthophosphate (R12934, EC 6.3.3.3). Catalysed by dethiobiotin synthetase: L085_17245, bioD.
* Biotin => Biotinyl-5'-AMP. ATP + Biotin <=> Diphosphate + Biotinyl-5'-AMP (R01074, EC 6.3.4.15). Catalysed by BirA family transcriptional regulator, biotin operon repressor / biotin---[acetyl-CoA-carboxylase] ligase: L085_05725.
* Biotinyl-5'-AMP => Holo-[carboxylase]. Biotinyl-5'-AMP + Apo-[carboxylase] <=> AMP + Holo-[carboxylase] (R05145, EC 6.3.4.15). Catalysed by BirA family transcriptional regulator, biotin operon repressor / biotin---[acetyl-CoA-carboxylase] ligase: L085_05725.
* Biotin sulfoxide => Biotin. Biotin sulfoxide + NADPH + H+ <=> Biotin + NADP+ + H2O (R10127, EC 1.-.-.-). Catalysed by biotin/methionine sulfoxide reductase: L085_08930.

Other genes on the map:
* L085_12285: 8-amino-7-oxononanoate synthase [K00654; EC 2.3.1.50]

Modules complete in this genome:
* Biotin biosynthesis, pimeloyl-ACP/CoA => biotin (M00123)
